Degradation of aromatic compounds - Lactococcus garvieae ATCC 49156
KEGG pathway lgr01220
Organism: Lactococcus garvieae ATCC 49156 (Prokaryotes > Bacteria > Bacilli > Lactococcus)
Derived from the reference map by orthology, which does not show that the pathway is active here.
Class: Pathway map

Reactions
Catechol => 2-Hydroxymuconate semialdehyde. Catechol + Oxygen <=> 2-Hydroxymuconate semialdehyde (R00816, EC 1.13.11.2). Catalysed by catechol 2,3-dioxygenase: LCGT_1490.
2-Hydroxymuconate <=> gamma-Oxalocrotonate (R03966, EC 5.3.2.6). Catalysed by 4-oxalocrotonate tautomerase: LCGT_1569.
Acetaldehyde => Acetyl-CoA. Acetaldehyde + CoA + NAD+ <=> Acetyl-CoA + NADH + H+ (R00228, EC 1.2.1.10). Catalysed by acetaldehyde dehydrogenase / alcohol dehydrogenase: LCGT_1862.
4-Methylcatechol => 2-Hydroxy-5-methyl-cis,cis-muconic semialdehyde. 4-Methylcatechol + Oxygen <=> 2-Hydroxy-5-methyl-cis,cis-muconic semialdehyde (R05295, EC 1.13.11.2). Catalysed by catechol 2,3-dioxygenase: LCGT_1490.
2-Hydroxy-5-methyl-cis,cis-muconate <=> 2-Oxo-5-methyl-cis-muconate (R05389, EC 5.3.2.6). Catalysed by 4-oxalocrotonate tautomerase: LCGT_1569.
2,3-Dihydroxytoluene => 2-Hydroxy-6-keto-2,4-heptadienoate. 2,3-Dihydroxytoluene + Oxygen <=> 2-Hydroxy-6-keto-2,4-heptadienoate (R04089, EC 1.13.11.2). Catalysed by catechol 2,3-dioxygenase: LCGT_1490.
3-Vinylcatechol => 2-Hydroxy-6-oxoocta-2,4,7-trienoate. 3-Vinylcatechol + Oxygen <=> 2-Hydroxy-6-oxoocta-2,4,7-trienoate (R05404, EC 1.13.11.2). Catalysed by catechol 2,3-dioxygenase: LCGT_1490.
1-Hydroxymethylnaphthalene => 1-Naphthaldehyde. 1-Hydroxymethylnaphthalene + NAD+ <=> 1-Naphthaldehyde + NADH + H+ (R06917, EC 1.1.1.1). Catalysed by acetaldehyde dehydrogenase / alcohol dehydrogenase: LCGT_1862.
(2-Naphthyl)methanol => 2-Naphthaldehyde. (2-Naphthyl)methanol + NAD+ <=> 2-Naphthaldehyde + NADH + H+ (R06927, EC 1.1.1.1). Catalysed by acetaldehyde dehydrogenase / alcohol dehydrogenase: LCGT_1862.
